One subsystem of HalomonasmodelV3 (EnuhBlaise/Halomonas-elongata-Genome-Scale-Model), a genome-scale metabolic model of Halomonas: 7 reactions and 6 genes.
The model file names no subsystems; reactions are grouped by the subsystem or pathway that their identifiers have in BiGG, VMH, KEGG or MetaCyc, so a group may be only a fragment of its pathway.

- Betaine aldehyde + H2O + NAD+ → Glycine betaine + 2 H+ + NADH in the cytosol. Betaine-aldehyde dehydrogenase (EC 1.2.1.8), encoded by fig_2745_489_peg_1513 or fig_2745_489_peg_2370.
- Glycine betaine + L-Homocysteine → L-Methionine + N,N-Dimethylglycine in the cytosol. Betaine-homocysteine S-methyltransferase (EC 2.1.1.5), no gene assigned.
- FAD + H2O + N,N-Dimethylglycine ⇌ FADH2 + Formaldehyde + Sarcosine in the cytosol. DMGDH, no gene assigned.
- Glycine + H+ + Lipoylprotein → CO2 + S Aminomethyldihydrolipoylprotein in the cytosol. Glycine-cleavage complex (EC 1.4.4.2), encoded by fig_2745_489_peg_3322.
- NAD+ + Dihydrolipoyl carrier protein LarG → H+ + NADH + Lipoyl carrier protein LarG in the cytosol. Dihydrolipoamide dehydrogenase, encoded by fig_2745_489_peg_1358.
- 2-Oxobutanoate + CoA + NAD+ → CO2 + NADH + Propanoyl-CoA in the cytosol. 2-Oxobutanoate dehydrogenase, cytosolic, encoded by fig_2745_489_peg_1669 or (fig_2745_489_peg_1358 and fig_2745_489_peg_1669).
- L-Serine → H+ + Pyruvate + Ammonia in the cytosol. SER AL (EC 4.3.1.19), encoded by fig_2745_489_peg_2514.

Subsystem: Glycine, serine and threonine metabolism